Cardiolipin Biosynthesis CL(i-13:0/i-17:0/i-12:0/a-15:0)[rac] (SMP0457596)

Organism: Homo sapiens
Category: Metabolite Pathway / Metabolic

Summary
Cardiolipin (CL) is an important component of the inner mitochondrial membrane where it constitutes about 20% of the total lipid composition. It is essential for the optimal function of numerous enzymes that are involved in mitochondrial energy metabolism (Wikipedia). Cardiolipin biosynthesis occurs mainly in the mitochondria, but there also exists an alternative synthesis route for CDP-diacylglycerol that takes place in the endoplasmic reticulum. This second route may supplement this pathway. All membrane-localized enzymes are coloured dark green in the image. First, dihydroxyacetone phosphate (or glycerone phosphate) from glycolysis is used by the cytosolic enzyme glycerol-3-phosphate dehydrogenase [NAD(+)] to synthesize sn-glycerol 3-phosphate. Second, the mitochondrial outer membrane enzyme glycerol-3-phosphate acyltransferase esterifies an acyl-group to the sn-1 position of sn-glycerol 3-phosphate to form 1-acyl-sn-glycerol 3-phosphate (lysophosphatidic acid or LPA). Third, the enzyme 1-acyl-sn-glycerol-3-phosphate acyltransferase converts LPA into phosphatidic acid (PA or 1,2-diacyl-sn-glycerol 3-phosphate) by esterifying an acyl-group to the sn-2 position of the glycerol backbone. PA is then transferred to the inner mitochondrial membrane to continue cardiolipin synthesis. Fourth, magnesium-dependent phosphatidate cytidylyltransferase catalyzes the conversion of PA into CDP-diacylglycerol. Fifth, CDP-diacylglycerol--glycerol-3-phosphate 3-phosphatidyltransferase synthesizes phosphatidylglycerophosphate (PGP). Sixth, phosphatidylglycerophosphatase and protein-tyrosine phosphatase dephosphorylates PGP to form phosphatidylglycerol (PG). Last, cardiolipin synthase catalyzes the synthesis of cardiolipin by transferring a phosphatidyl group from a second CDP-diacylglycerol to PG. It requires a divalent metal cation cofactor.

Reactions among these elements
1. Dihydroxyacetone phosphate + NADH => Glycerol 3-phosphate + NAD; catalyst: Glycerol-3-phosphate dehydrogenase [NAD(+)], cytoplasmic (GPD1)
2. Isotridecanoyl-CoA + Glycerol 3-phosphate => Coenzyme A + LysoPA(i-13:0/0:0); catalyst: Glycerol-3-phosphate acyltransferase (GPAM)
3. LysoPA(i-13:0/0:0) + Isoheptadecanoyl-CoA => PA(i-13:0/i-17:0) + Coenzyme A; catalyst: 1-Acyl-sn-glycerol-3-phosphate acyltransferase epsilon (AGPAT5)
4. Cytidine triphosphate + PA(i-13:0/i-17:0) => Pyrophosphate + CDP-DG(i-13:0/i-17:0); catalyst: Phosphatidate cytidylyltransferase 2 (CDS2)
5. CDP-DG(i-13:0/i-17:0) + Glycerol 3-phosphate => PGP(i-13:0/i-17:0) + Cytidine monophosphate; catalyst: CDP-diacylglycerol--glycerol-3-phosphate 3-phosphatidyltransferase, mitochondrial (PGS1)

Proteins
Glycerol-3-phosphate dehydrogenase [NAD(+)], cytoplasmic (GPD1, P21695); 1-Acyl-sn-glycerol-3-phosphate acyltransferase epsilon (AGPAT5, Q9NUQ2); Phosphatidate cytidylyltransferase 2 (CDS2, O95674); CDP-diacylglycerol--glycerol-3-phosphate 3-phosphatidyltransferase, mitochondrial (PGS1, Q32NB8); Phosphatidylglycerophosphatase and protein-tyrosine phosphatase 1 (PTPMT1, Q8WUK0); Cardiolipin synthase (CRLS1, Q9UJA2); Glycerol-3-phosphate acyltransferase

Genes in the diagram
GPAM

Metabolites
CDP-DG(i-12:0/a-15:0); CDP-DG(i-13:0/i-17:0); Coenzyme A; Cytidine monophosphate; Cytidine triphosphate; Dihydroxyacetone phosphate; Glycerol 3-phosphate; Hydrogen Ion; Isoheptadecanoyl-CoA; Isotridecanoyl-CoA; LysoPA(i-13:0/0:0); NAD; NADH; PA(i-13:0/i-17:0); PG(16:0/16:0); PGP(i-13:0/i-17:0); Phosphate; Pyrophosphate; Water

References
PMID 16678169, PMID 21173190, PMID 22409430, PMID 18238778, PMID 16460752, PMID 24549054, PMID 7772607, PMID 14702039, PMID 17974005